Glycerophospholipid metabolism in Anaerostipes caccae DSM 14662 (part 1 of 2)
Subsystem of AGORA2 Anaerostipes caccae DSM 14662, a genome-scale metabolic model of Anaerostipes caccae DSM 14662, version 2.01. It holds 153 reactions and 29 genes.

1. 14-methyl-hexa-decanoyl-ACP[acyl-carrier-protein] transferase (AIHPDCOATA), EC 2.3.1.180
   14-methyl-hexa-decanoyl-ACP + CoA <=> acyl carrier protein + fa12coa,Anteiso-C17:0 CoA Anteisoheptadecanoyl-CoA  (cytosol)
   Genes: 411490.6.peg.2928

2. 2-methylbutanoyl-CoA[acyl-carrier-protein] transferase (2MBCOATA), EC 2.3.1.180
   2-methylbutanoyl-CoA(4-) + acyl carrier protein <=> 2-methylbutanoyl-ACP,2-methylbutyryl-ACP + CoA  (cytosol)
   Genes: 411490.6.peg.2928

3. 12-methyl-tetra-decanoyl-ACP[acyl-carrier-protein] transferase (AIPDCOATA), EC 2.3.1.180
   12-methyl-tetra-decanoyl-ACP + CoA <=> acyl carrier protein + fa4coa,Anteiso-C15:0 CoA Anteisopentadecanoyl-CoA  (cytosol)
   Genes: 411490.6.peg.2928

4. 2-methylpropionyl-CoA[acyl-carrier-protein] transferase (IBCOATA), EC 2.3.1.180
   acyl carrier protein + isobutyryl-CoA(4-) <=> 2-methylpropionyl-ACP,isobutyryl-ACP + CoA  (cytosol)
   Genes: 411490.6.peg.2928

5. 14-methyl-pentadecanoyl-ACP[acyl-carrier-protein] transferase (IHDCOATA), EC 2.3.1.180
   14-methyl-pentadecanoyl-ACP + CoA <=> acyl carrier protein + fa6coa,Iso-C16:0 CoA Isohexadecanoyl-CoA  (cytosol)
   Genes: 411490.6.peg.2928

6. 15-methyl-hexa-decanoyl-ACP[acyl-carrier-protein] transferase (IHPDCOATA), EC 2.3.1.180
   15-methyl-hexa-decanoyl-ACP + CoA <=> acyl carrier protein + fa11coa, Iso-C17:0 CoA Isoheptadecanoyl-CoA  (cytosol)
   Genes: 411490.6.peg.2928

7. 13-methyl-tetra-decanoyl-ACP[acyl-carrier-protein] transferase (IPDCOATA), EC 2.3.1.180
   13-methyl-tetra-decanoyl-ACP + CoA <=> acyl carrier protein + fa3coa,Iso-C15:0 CoA Isopentadecanoyl-CoA  (cytosol)
   Genes: 411490.6.peg.2928

8. 12-methyl-tridecanoyl-ACP[acyl-carrier-protein] transferase (ITDCOATA), EC 2.3.1.180
   12-methyl-tridecanoyl-ACP + CoA <=> acyl carrier protein + fa1coa,Iso-C14:0 CoA Isotetradecanoyl-CoA  (cytosol)
   Genes: 411490.6.peg.2928

9. 3-methylbutanoyl-CoA[acyl-carrier-protein] transferase (IVCOATA), EC 2.3.1.180
   acyl carrier protein + Isovaleryl-CoA <=> 3-methylbutanoyl-ACP,isovaleryl-ACP + CoA  (cytosol)
   Genes: 411490.6.peg.2928

10. hexadecanoyl-ACP[acyl-carrier-protein] transferase (PMTCOATA), EC 2.3.1.180
   CoA + Palmitoyl-ACP (n-C16:0ACP) <=> acyl carrier protein + Palmitoyl-CoA (n-C16:0CoA)  (cytosol)
   Genes: 411490.6.peg.2928

11. stearyl-ACP[acyl-carrier-protein] transferase (STCOATA), EC 2.3.1.180
   CoA + Octadecanoyl-ACP (n-C18:0ACP) <=> acyl carrier protein + Stearoyl-CoA (n-C18:0CoA)  (cytosol)
   Genes: 411490.6.peg.2928

12. tetradecanoyl-ACP[acyl-carrier-protein] transferase (TDCOATA), EC 2.3.1.180
   CoA + Myristoyl-ACP (n-C14:0ACP) <=> acyl carrier protein + Tetradecanoyl-CoA (n-C14:0CoA)  (cytosol)
   Genes: 411490.6.peg.2928

13. myristoyl-1-acylglycerol-3-phosphate O-acyltransferase (ACOAAGPAT140), EC 2.3.1.51
   1-tetradecanoyl-sn-glycerol 3-phosphate + Tetradecanoyl-CoA (n-C14:0CoA) => CoA + 1,2-ditetradecanoyl-sn-glycerol 3-phosphate  (cytosol)
   Genes: 411490.6.peg.2896 or 411490.6.peg.3108

14. CDP-diacylglycerol synthetase (n-C14:0) (DASYN140), EC 2.7.7.41
   CTP + H+ + 1,2-ditetradecanoyl-sn-glycerol 3-phosphate => CDP-1,2-ditetradecanoylglycerol + Diphosphate  (cytosol)
   Genes: 411490.6.peg.1494

15. Phosphatidylglycerol synthase (n-C14:0) (PGSA140), EC 2.7.8.5
   CDP-1,2-ditetradecanoylglycerol + Glycerol 3-phosphate => CMP + H+ + Phosphatidylglycerophosphate (ditetradecanoyl, n-C14:0)  (cytosol)
   Genes: 411490.6.peg.1448 or 411490.6.peg.3359

16. Phosphatidylserine syntase (n-C14:0) (PSSA140), EC 2.7.8.8
   CDP-1,2-ditetradecanoylglycerol + L-serine => CMP + H+ + phosphatidylserine (ditetradecanoyl, n-C14:0)  (cytosol)
   Genes: 411490.6.peg.2533

17. Phosphatidylserine decarboxylase (n-C14:0) (PSD140), EC 4.1.1.65
   H+ + phosphatidylserine (ditetradecanoyl, n-C14:0) => CO2 + phosphatidylethanolamine (ditetradecanoyl, n-C14:0)  (cytosol)
   Genes: 411490.6.peg.2532

18. stearoyl-1-acylglycerol-3-phosphate O-acyltransferase (ACOAAGPAT180), EC 2.3.1.51
   1-octadecanoyl-sn-glycerol 3-phosphate + Stearoyl-CoA (n-C18:0CoA) => CoA + 1,2-dioctadecanoyl-sn-glycerol 3-phosphate  (cytosol)
   Genes: 411490.6.peg.2896 or 411490.6.peg.3108

19. CDP-diacylglycerol synthetase (n-C18:0) (DASYN180), EC 2.7.7.41
   CTP + H+ + 1,2-dioctadecanoyl-sn-glycerol 3-phosphate => CDP-1,2-dioctadecanoylglycerol + Diphosphate  (cytosol)
   Genes: 411490.6.peg.1494

20. Phosphatidylglycerol synthase (n-C18:0) (PGSA180), EC 2.7.8.5
   CDP-1,2-dioctadecanoylglycerol + Glycerol 3-phosphate => CMP + H+ + Phosphatidylglycerophosphate (dioctadecanoyl, n-C18:0)  (cytosol)
   Genes: 411490.6.peg.1448 or 411490.6.peg.3359

21. Phosphatidylserine syntase (n-C18:0) (PSSA180), EC 2.7.8.8
   CDP-1,2-dioctadecanoylglycerol + L-serine => CMP + H+ + phosphatidylserine (dioctadecanoyl, n-C18:0)  (cytosol)
   Genes: 411490.6.peg.2533

22. Phosphatidylserine decarboxylase (n-C18:0) (PSD180), EC 4.1.1.65
   H+ + phosphatidylserine (dioctadecanoyl, n-C18:0) => CO2 + phosphatidylethanolamine (dioctadecanoyl, n-C18:0)  (cytosol)
   Genes: 411490.6.peg.2532

23. palmitoyl-1-acylglycerol-3-phosphate O-acyltransferase (ACOAAGPAT160), EC 2.3.1.51
   1-hexadecanoyl-sn-glycerol 3-phosphate + Palmitoyl-CoA (n-C16:0CoA) => CoA + 1,2-dihexadecanoyl-sn-glycerol 3-phosphate  (cytosol)
   Genes: 411490.6.peg.2896 or 411490.6.peg.3108

24. CDP-diacylglycerol synthetase (n-C16:0) (DASYN160), EC 2.7.7.41
   CTP + H+ + 1,2-dihexadecanoyl-sn-glycerol 3-phosphate => CDP-1,2-dihexadecanoylglycerol + Diphosphate  (cytosol)
   Genes: 411490.6.peg.1494

25. Phosphatidylglycerol synthase (n-C16:0) (PGSA160), EC 2.7.8.5
   CDP-1,2-dihexadecanoylglycerol + Glycerol 3-phosphate => CMP + H+ + Phosphatidylglycerophosphate (dihexadecanoyl, n-C16:0)  (cytosol)
   Genes: 411490.6.peg.1448 or 411490.6.peg.3359

26. Phosphatidylserine syntase (n-C16:0) (PSSA160), EC 2.7.8.8
   CDP-1,2-dihexadecanoylglycerol + L-serine => CMP + H+ + phosphatidylserine (dihexadecanoyl, n-C16:0)  (cytosol)
   Genes: 411490.6.peg.2533

27. Phosphatidylserine decarboxylase (n-C16:0) (PSD160), EC 4.1.1.65
   H+ + phosphatidylserine (dihexadecanoyl, n-C16:0) => CO2 + phosphatidylethanolamine (dihexadecanoyl, n-C16:0)  (cytosol)
   Genes: 411490.6.peg.2532

28. isotetradecanoyl-1-acylglycerol-3-phosphate O-acyltransferase (ACOAAGPATI14), EC 2.3.1.51
   1-isotetradecanoyl-sn-glycerol 3-phosphate (12-methyl-tridecanoyl, iso-C14) + fa1coa,Iso-C14:0 CoA Isotetradecanoyl-CoA => CoA + H+ + 1,2-diisotetradecanoyl-sn-glycerol 3-phosphate (12-methyl-tridecanoyl, iso-C14)  (cytosol)
   Genes: 411490.6.peg.2896 or 411490.6.peg.3108

29. isotetradecanoyl-phosphatidate cytidylyltransferase (DASYNI14), EC 2.7.7.41
   CTP + H+ + 1,2-diisotetradecanoyl-sn-glycerol 3-phosphate (12-methyl-tridecanoyl, iso-C14) => CDP-1,2-diisotetradecanoylglycerol (12-methyl-tridecanoyl, iso-C14) + Diphosphate  (cytosol)
   Genes: 411490.6.peg.1494

30. isotetradecanoyl-CDPdiacylglycerolsn-glycerol-3-phosphate 3-phosphatidyltransferase (PGSAI14), EC 2.7.8.5
   CDP-1,2-diisotetradecanoylglycerol (12-methyl-tridecanoyl, iso-C14) + Glycerol 3-phosphate => CMP + H+ + Phosphatidylglycerophosphate (12-methyltridecanoyl, iso-C14)  (cytosol)
   Genes: 411490.6.peg.1448 or 411490.6.peg.3359

31. isotetradecanoyl-CDPdiacylglycerol-serine O-phosphatidyltransferase (PSSAI14), EC 2.7.8.8
   CDP-1,2-diisotetradecanoylglycerol (12-methyl-tridecanoyl, iso-C14) + L-serine => CMP + H+ + Phosphatidylserine (12-methyl-tridecanoyl, iso-C14)  (cytosol)
   Genes: 411490.6.peg.2533

32. isotetradecanoyl-phosphatidylserine decarboxylase (PSDI14), EC 4.1.1.65
   H+ + Phosphatidylserine (12-methyl-tridecanoyl, iso-C14) => CO2 + Phosphatidylethanolamine (12-methyl-tridecanoyl, iso-C14)  (cytosol)
   Genes: 411490.6.peg.2532

33. isotetradecanoyl-glycerol-3-phosphate O-acyltransferase (G3PATI14), EC 2.3.1.15
   Glycerol 3-phosphate + H+ + fa1coa,Iso-C14:0 CoA Isotetradecanoyl-CoA => 1-isotetradecanoyl-sn-glycerol 3-phosphate (12-methyl-tridecanoyl, iso-C14) + CoA  (cytosol)
   Genes: 411490.6.peg.1886 and 411490.6.peg.424

34. isopentadecanoyl-1-acylglycerol-3-phosphate O-acyltransferase (ACOAAGPATI15), EC 2.3.1.51
   1-isopentadecanoyl-sn-glycerol 3-phosphate (13-methyl-tetradecanoyl, iso-C15) + fa3coa,Iso-C15:0 CoA Isopentadecanoyl-CoA => CoA + H+ + 1,2-diisopentadecanoyl-sn-glycerol 3-phosphate (13-methyl-tetradecanoyl, iso-C15)  (cytosol)
   Genes: 411490.6.peg.2896 or 411490.6.peg.3108

35. isopentadecanoyl-phosphatidate cytidylyltransferase (DASYNI15), EC 2.7.7.41
   CTP + H+ + 1,2-diisopentadecanoyl-sn-glycerol 3-phosphate (13-methyl-tetradecanoyl, iso-C15) => CDP-1,2-diisopentadecanoylglycerol (13-methyl-tetradecanoyl, iso-C15) + Diphosphate  (cytosol)
   Genes: 411490.6.peg.1494

36. isopentadecanoyl-CDPdiacylglycerolsn-glycerol-3-phosphate 3-phosphatidyltransferase (PGSAI15), EC 2.7.8.5
   CDP-1,2-diisopentadecanoylglycerol (13-methyl-tetradecanoyl, iso-C15) + Glycerol 3-phosphate => CMP + H+ + Phosphatidylglycerophosphate (13-methyltetradecanoyl, iso-C15)  (cytosol)
   Genes: 411490.6.peg.1448 or 411490.6.peg.3359

37. isopentadecanoyl-CDPdiacylglycerol-serine O-phosphatidyltransferase (PSSAI15), EC 2.7.8.8
   CDP-1,2-diisopentadecanoylglycerol (13-methyl-tetradecanoyl, iso-C15) + L-serine => CMP + H+ + Phosphatidylserine (13-methyl-tetradecanoyl, iso-C15)  (cytosol)
   Genes: 411490.6.peg.2533

38. isopentadecanoyl-phosphatidylserine decarboxylase (PSDI15), EC 4.1.1.65
   H+ + Phosphatidylserine (13-methyl-tetradecanoyl, iso-C15) => CO2 + Phosphatidylethanolamine (13-methyl-tetradecanoyl, iso-C15)  (cytosol)
   Genes: 411490.6.peg.2532

39. isopentadecanoyl-glycerol-3-phosphate O-acyltransferase (G3PATI15), EC 2.3.1.15
   Glycerol 3-phosphate + H+ + fa3coa,Iso-C15:0 CoA Isopentadecanoyl-CoA => 1-isopentadecanoyl-sn-glycerol 3-phosphate (13-methyl-tetradecanoyl, iso-C15) + CoA  (cytosol)
   Genes: 411490.6.peg.1886 and 411490.6.peg.424

40. isoheptadecanoyl-1-acylglycerol-3-phosphate O-acyltransferase (ACOAAGPATI17), EC 2.3.1.51
   1-isoheptadecanoyl-sn-glycerol 3-phosphate (15-methyl-hexadecanoyl, iso-C17) + fa11coa, Iso-C17:0 CoA Isoheptadecanoyl-CoA => CoA + 1,2-diisoheptadecanoyl-sn-glycerol 3-phosphate (15-methyl-hexadecanoyl, iso-C17)  (cytosol)
   Genes: 411490.6.peg.2896 or 411490.6.peg.3108

41. isoheptadecanoyl-phosphatidate cytidylyltransferase (DASYNI17), EC 2.7.7.41
   CTP + H+ + 1,2-diisoheptadecanoyl-sn-glycerol 3-phosphate (15-methyl-hexadecanoyl, iso-C17) => CDP-1,2-diisoheptadecanoylglycerol (15-methyl-hexadecanoyl, iso-C17) + Diphosphate  (cytosol)
   Genes: 411490.6.peg.1494

42. isoheptadecanoyl-CDPdiacylglycerolsn-glycerol-3-phosphate 3-phosphatidyltransferase (PGSAI17), EC 2.7.8.5
   CDP-1,2-diisoheptadecanoylglycerol (15-methyl-hexadecanoyl, iso-C17) + Glycerol 3-phosphate => CMP + H+ + Phosphatidylglycerophosphate (15-methyl-hexadecanoyl, iso-C17)  (cytosol)
   Genes: 411490.6.peg.1448 or 411490.6.peg.3359

43. isoheptadecanoyl-CDPdiacylglycerol-serine O-phosphatidyltransferase (PSSAI17), EC 2.7.8.8
   CDP-1,2-diisoheptadecanoylglycerol (15-methyl-hexadecanoyl, iso-C17) + L-serine => CMP + H+ + Phosphatidylserine (15-methyl-hexadecanoyl, iso-C17)  (cytosol)
   Genes: 411490.6.peg.2533

44. isoheptadecanoyl-phosphatidylserine decarboxylase (PSDI17), EC 4.1.1.65
   H+ + Phosphatidylserine (15-methyl-hexadecanoyl, iso-C17) => CO2 + Phosphatidylethanolamine (15-methyl-hexadecanoyl, iso-C17)  (cytosol)
   Genes: 411490.6.peg.2532

45. isoheptadecanoyl-glycerol-3-phosphate O-acyltransferase (G3PATI17), EC 2.3.1.15
   Glycerol 3-phosphate + fa11coa, Iso-C17:0 CoA Isoheptadecanoyl-CoA => 1-isoheptadecanoyl-sn-glycerol 3-phosphate (15-methyl-hexadecanoyl, iso-C17) + CoA  (cytosol)
   Genes: 411490.6.peg.1886 and 411490.6.peg.424

46. isohexadecanoyl-1-acylglycerol-3-phosphate O-acyltransferase (ACOAAGPATI16), EC 2.3.1.51
   1-isohexadecanoyl-sn-glycerol 3-phosphate (14-methyl-pentadecanoyl, iso-C16) + fa6coa,Iso-C16:0 CoA Isohexadecanoyl-CoA => CoA + H+ + 1,2-diisohexadecanoyl-sn-glycerol 3-phosphate (14-methyl-pentadecanoyl, iso-C16)  (cytosol)
   Genes: 411490.6.peg.2896 or 411490.6.peg.3108

47. isohexadecanoyl-phosphatidate cytidylyltransferase (DASYNI16), EC 2.7.7.41
   CTP + H+ + 1,2-diisohexadecanoyl-sn-glycerol 3-phosphate (14-methyl-pentadecanoyl, iso-C16) => CDP-1,2-diisohexadecanoylglycerol (14-methyl-pentadecanoyl, iso-C16) + Diphosphate  (cytosol)
   Genes: 411490.6.peg.1494

48. isohexadecanoyl-CDPdiacylglycerolsn-glycerol-3-phosphate 3-phosphatidyltransferase (PGSAI16), EC 2.7.8.5
   CDP-1,2-diisohexadecanoylglycerol (14-methyl-pentadecanoyl, iso-C16) + Glycerol 3-phosphate => CMP + H+ + Phosphatidylglycerophosphate (14-methylpentadecanoyl, iso-C16)  (cytosol)
   Genes: 411490.6.peg.1448 or 411490.6.peg.3359

49. isohexadecanoyl-CDPdiacylglycerol-serine O-phosphatidyltransferase (PSSAI16), EC 2.7.8.8
   CDP-1,2-diisohexadecanoylglycerol (14-methyl-pentadecanoyl, iso-C16) + L-serine => CMP + H+ + Phosphatidylserine (14-methyl-pentadecanoyl, iso-C16)  (cytosol)
   Genes: 411490.6.peg.2533

50. isohexadecanoyl-phosphatidylserine decarboxylase (PSDI16), EC 4.1.1.65
   H+ + Phosphatidylserine (14-methyl-pentadecanoyl, iso-C16) => CO2 + Phosphatidylethanolamine (14-methyl-pentadecanoyl, iso-C16)  (cytosol)
   Genes: 411490.6.peg.2532

51. isohexadecanoyl-glycerol-3-phosphate O-acyltransferase (G3PATI16), EC 2.3.1.15
   Glycerol 3-phosphate + H+ + fa6coa,Iso-C16:0 CoA Isohexadecanoyl-CoA => 1-isohexadecanoyl-sn-glycerol 3-phosphate (14-methyl-pentadecanoyl, iso-C16) + CoA  (cytosol)
   Genes: 411490.6.peg.1886 and 411490.6.peg.424

52. anteisopentadecanoyl-1-acylglycerol-3-phosphate O-acyltransferase (ACOAAGPATAI15), EC 2.3.1.51
   1-anteisopentadecanoyl-sn-glycerol 3-phosphate (12-methyl-tetradecanoyl, anteiso-C15) + fa4coa,Anteiso-C15:0 CoA Anteisopentadecanoyl-CoA => CoA + H+ + 1,2-dianteisopentadecanoyl-sn-glycerol 3-phosphate (12-methyl-tetradecanoyl, anteiso-C15)  (cytosol)
   Genes: 411490.6.peg.2896 or 411490.6.peg.3108

53. anteisopentadecanoyl-phosphatidate cytidylyltransferase (DASYNAI15), EC 2.7.7.41
   CTP + H+ + 1,2-dianteisopentadecanoyl-sn-glycerol 3-phosphate (12-methyl-tetradecanoyl, anteiso-C15) => CDP-1,2-dianteisopentadecanoylglycerol (12-methyl-tetradecanoyl, anteiso-C15) + Diphosphate  (cytosol)
   Genes: 411490.6.peg.1494

54. anteisopentadecanoyl-CDPdiacylglycerolsn-glycerol-3-phosphate 3-phosphatidyltransferase (PGSAAI15), EC 2.7.8.5
   CDP-1,2-dianteisopentadecanoylglycerol (12-methyl-tetradecanoyl, anteiso-C15) + Glycerol 3-phosphate => CMP + H+ + Phosphatidylglycerophosphate (12-methyl-tetradecanoyl, anteiso-C15)  (cytosol)
   Genes: 411490.6.peg.1448 or 411490.6.peg.3359

55. anteisopentadecanoyl-CDPdiacylglycerol-serine O-phosphatidyltransferase (PSSAAI15), EC 2.7.8.8
   CDP-1,2-dianteisopentadecanoylglycerol (12-methyl-tetradecanoyl, anteiso-C15) + L-serine => CMP + H+ + Phosphatidylserine (12-methyl-tetradecanoyl, anteiso-C15)  (cytosol)
   Genes: 411490.6.peg.2533

56. anteisopentadecanoyl-phosphatidylserine decarboxylase (PSDAI15), EC 4.1.1.65
   H+ + Phosphatidylserine (12-methyl-tetradecanoyl, anteiso-C15) => CO2 + Phosphatidylethanolamine (12-methyl-tetradecanoyl, anteiso-C15)  (cytosol)
   Genes: 411490.6.peg.2532

57. anteisopentadecanoyl-glycerol-3-phosphate O-acyltransferase (G3PATAI15), EC 2.3.1.15
   fa4coa,Anteiso-C15:0 CoA Anteisopentadecanoyl-CoA + Glycerol 3-phosphate + H+ => 1-anteisopentadecanoyl-sn-glycerol 3-phosphate (12-methyl-tetradecanoyl, anteiso-C15) + CoA  (cytosol)
   Genes: 411490.6.peg.1886 and 411490.6.peg.424

58. anteisoheptadecanoyl-1-acylglycerol-3-phosphate O-acyltransferase (ACOAAGPATAI17), EC 2.3.1.51
   1-anteisoheptadecanoyl-sn-glycerol 3-phosphate (14-methyl-hexadecanoyl, anteiso-C17) + fa12coa,Anteiso-C17:0 CoA Anteisoheptadecanoyl-CoA => CoA + 1,2-dianteisoheptadecanoyl-sn-glycerol 3-phosphate (14-methyl-hexadecanoyl, anteiso-C17)  (cytosol)
   Genes: 411490.6.peg.2896 or 411490.6.peg.3108

59. anteisoheptadecanoyl-phosphatidate cytidylyltransferase (DASYNAI17), EC 2.7.7.41
   CTP + H+ + 1,2-dianteisoheptadecanoyl-sn-glycerol 3-phosphate (14-methyl-hexadecanoyl, anteiso-C17) => CDP-1,2-dianteisoheptadecanoylglycerol (14-methyl-hexadecanoyl, anteiso-C17) + Diphosphate  (cytosol)
   Genes: 411490.6.peg.1494

60. anteisoheptadecanoyl-CDPdiacylglycerolsn-glycerol-3-phosphate 3-phosphatidyltransferase (PGSAAI17), EC 2.7.8.5
   CDP-1,2-dianteisoheptadecanoylglycerol (14-methyl-hexadecanoyl, anteiso-C17) + Glycerol 3-phosphate => CMP + H+ + Phosphatidylglycerophosphate (14-methyl-hexadecanoyl, anteiso-C17)  (cytosol)
   Genes: 411490.6.peg.1448 or 411490.6.peg.3359

61. anteisoheptadecanoyl-CDPdiacylglycerol-serine O-phosphatidyltransferase (PSSAAI17), EC 2.7.8.8
   CDP-1,2-dianteisoheptadecanoylglycerol (14-methyl-hexadecanoyl, anteiso-C17) + L-serine => CMP + H+ + Phosphatidylserine (14-methyl-hexadecanoyl, anteiso-C17)  (cytosol)
   Genes: 411490.6.peg.2533

62. anteisoheptadecanoyl-phosphatidylserine decarboxylase (PSDAI17), EC 4.1.1.65
   H+ + Phosphatidylserine (14-methyl-hexadecanoyl, anteiso-C17) => CO2 + Phosphatidylethanolamine (14-methyl-hexadecanoyl, anteiso-C17)  (cytosol)
   Genes: 411490.6.peg.2532

63. anteisoheptadecanoyl-glycerol-3-phosphate O-acyltransferase (G3PATAI17), EC 2.3.1.15
   fa12coa,Anteiso-C17:0 CoA Anteisoheptadecanoyl-CoA + Glycerol 3-phosphate => 1-anteisoheptadecanoyl-sn-glycerol 3-phosphate (14-methyl-hexadecanoyl, anteiso-C17) + CoA  (cytosol)
   Genes: 411490.6.peg.1886 and 411490.6.peg.424

64. myristoyl-cardiolipin synthase (CLPNS140), EC 2.7.8.-
   2 Phosphatidylglycerol (ditetradecanoyl, n-C14:0) <=> cardiolipin (tetratetradecanoyl, n-C14:0) + Glycerol  (cytosol)
   Genes: 411490.6.peg.3304

65. palmitoyl-cardiolipin synthase (CLPNS160), EC 2.7.8.-
   2 Phosphatidylglycerol (dihexadecanoyl, n-C16:0) <=> cardiolipin (tetrahexadecanoyl, n-C16:0) + Glycerol  (cytosol)
   Genes: 411490.6.peg.3304

66. stearoyl-cardiolipin synthase (CLPNS180), EC 2.7.8.-
   2 Phosphatidylglycerol (dioctadecanoyl, n-C18:0) <=> cardiolipin (tetraoctadecanoyl, n-C18:0) + Glycerol  (cytosol)
   Genes: 411490.6.peg.3304

67. anteisopentadecanoyl-cardiolipin synthase (CLPNSAI15), EC 2.7.8.-
   2 Phosphatidylglycerol (12-methyl-tetradecanoyl, anteiso-C15) <=> cardiolipin (12-methyl-tetradecanoyl, anteiso-C15) + Glycerol  (cytosol)
   Genes: 411490.6.peg.3304

68. anteisoheptadecanoyl-cardiolipin synthase (CLPNSAI17), EC 2.7.8.-
   2 Phosphatidylglycerol (14-methyl-hexadecanoyl, anteiso-C17) <=> cardiolipin (14-methyl-hexadecanoyl, anteiso-C17) + Glycerol  (cytosol)
   Genes: 411490.6.peg.3304

69. isotetradecanoyl-cardiolipin synthase (CLPNSI14), EC 2.7.8.-
   2 Phosphatidylglycerol (12-methyltridecanoyl, iso-C14) <=> cardiolipin (12-methyl-tridecanoyl, iso-C14) + Glycerol  (cytosol)
   Genes: 411490.6.peg.3304

70. isopentadecanoyl-cardiolipin synthase (CLPNSI15), EC 2.7.8.-
   2 Phosphatidylglycerol (13-methyltetradecanoyl, iso-C15) <=> cardiolipin (13-methyl-tetradecanoyl, iso-C15) + Glycerol  (cytosol)
   Genes: 411490.6.peg.3304

71. isohexadecanoyl-cardiolipin synthase (CLPNSI16), EC 2.7.8.-
   2 Phosphatidylglycerol (14-methylpentadecanoyl, iso-C16) <=> cardiolipin (14-methyl-pentadecanoyl, iso-C16) + Glycerol  (cytosol)
   Genes: 411490.6.peg.3304

72. isoheptadecanoyl-cardiolipin synthase (CLPNSI17), EC 2.7.8.-
   2 Phosphatidylglycerol (15-methyl-hexadecanoyl, iso-C17) <=> cardiolipin (15-methyl-hexadecanoyl, iso-C17) + Glycerol  (cytosol)
   Genes: 411490.6.peg.3304

73. Glycerol dehydrogenase (GLYCDx), EC 1.1.1.6
   Glycerol + NAD+ => glycerone + H+ + NADH  (cytosol)
   Genes: 411490.6.peg.2163 or 411490.6.peg.2386 or 411490.6.peg.3067

74. dihydroxyacetone kinase (DHAK), EC 2.7.1.29
   ATP + glycerone => ADP + Dihydroxyacetone phosphate + H+  (cytosol)
   Genes: 411490.6.peg.2111 or (411490.6.peg.2939 and 411490.6.peg.2941) or (411490.6.peg.875 and 411490.6.peg.876) or 411490.6.peg.918

75. Glycerol-3-Phosphate Dehydrogenase (NAD) (G3PD1), EC 1.1.1.94
   Glycerol 3-phosphate + NAD+ <=> Dihydroxyacetone phosphate + H+ + NADH  (cytosol)
   Genes: 411490.6.peg.1885 or 411490.6.peg.79